One subsystem of bin_038 (David-Lee86/min-com-choc), a genome-scale metabolic model of an organism or community that the file does not name: 3 reactions and 6 genes.

- ethanol + NAD+ ⇌ acetaldehyde + NADH + H+ in the cytosol. Ethanol:NAD+ oxidoreductase, encoded by (bin_038_contig16_280956_281147_+) or (bin_038_contig16_280082_280900_+).
- pyruvate + coenzyme A → formate + acetyl-CoA in the cytosol. Acetyl-CoA:formate C-acetyltransferase, encoded by (bin_038_contig2_18891_19280_-) or (bin_038_contig2_17104_18018_-) or (bin_038_contig41_109833_112277_+) or (bin_038_contig2_18029_18703_-).
- acetyl-CoA + NADH + H+ → acetaldehyde + coenzyme A + NAD+ in the cytosol. acetaldehyde:NAD+ oxidoreductase (CoA-acetylating), no gene assigned.

Subsystem: pyruvate fermentation to ethanol I